Nitrogen cycle - Shewanella baltica OS223
KEGG pathway sbp01310
Organism: Shewanella baltica OS223 (Prokaryotes > Bacteria > other Gammaproteobacteria > Shewanella)
Genes are placed on KEGG's reference pathway by orthology. The organism may not use every step.
Class: Pathway map

This map is essentially the same as map00910 Nitrogen metabolism, but an emphasis here is how chemical compounds are transformed as a biogeochemical cycle and how different microorganisms are involved in specific transformation processes represented by KEGG module M numbers. They include: nitrogen fixation of converting atmospheric nitrogen to ammonia by diazotrophs, such as Rhizobium and Klebsiella, nitrification or oxidation of ammonia to nitrite and nitrate by denitrifying bacteria, such as Nitrosospira, denitrification or reduction of nitrate ultimately to molecular nitrogen by denitrifying bacteria, such as Pseudomonas, dissimilatory nitrate reduction from nitrate to ammonia by many bacteria including Enterobacteria, and annamox or anaerobic ammonium oxidation for conversion of nitrite and ammonium ion directly to molecular nitrogen by certain Planctomycetota. In the nitrogen cycle, eukaryotes are involved only in the energy-consuming assimilatory nitrate reduction. More details of organism groups responsible for each transformation step can be viewed from Taxonomy mapping.

Dissimilatory nitrate reduction, nitrate => ammonia (module M00530, partly present):
1. Nitrate => Nitrite. Nitrite + Acceptor + H2O <=> Nitrate + Reduced acceptor (R00798, EC 1.7.99.-). Catalysed by nitrate reductase (cytochrome): Sbal223_0847, Sbal223_2383; nitrate reductase (cytochrome), electron transfer subunit: Sbal223_0846, Sbal223_2382. Alternatively: 2 Ferrocytochrome + Nitrate <=> 2 Ferricytochrome + Nitrite + H2O (R03071, EC 1.9.6.1). Catalysed by nitrate reductase (cytochrome): Sbal223_0847, Sbal223_2383.
2. Nitrite => Ammonia. Ammonia + 2 H2O + 6 Ferricytochrome c <=> Nitrite + 6 Ferrocytochrome c + 6 H+ (R05712, EC 1.7.2.2). Catalysed by nitrite reductase (cytochrome c-552): Sbal223_3652.
